L_lactis_NZ9000 (DriesClose/Validation-PaRMMoSaHN): glucosinolate biosynthesis from pentahomomethionine
Organism: an organism or community that the file does not name
7 reactions and 3 genes.

1. L-Cysteine hydrogen-sulfide-lyase (deaminating; pyruvate-forming) (rxn00566_c0), EC 4.4.1.1, 4.2.1.15
   H2O + L-Cysteine => H+ + Pyruvate + NH3 + H2S  (cytosol)
   Genes: KDHFCO_00490 or KDHFCO_09215 or KDHFCO_11355

2. L-Cystine L-Cysteine-lyase (deaminating) (rxn01735_c0), EC 4.4.1.1, 4.2.1.15
   H2O + L-Cystine <=> Pyruvate + NH3 + Thiocysteine  (cytosol)
   Genes: KDHFCO_00490 or KDHFCO_09215 or KDHFCO_11355

3. Cystathionine L-homocysteine-lyase (deaminating) (rxn00950_c0), EC 4.4.1.13, 4.4.1.6, 4.4.1.8
   H2O + Cystathionine => Pyruvate + NH3 + Homocysteine  (cytosol)
   Genes: KDHFCO_00490 or KDHFCO_09215

4. Selenocystathionine L-homocysteine-lyase (deaminating) (rxn03379_c0), EC 4.4.1.13, 4.4.1.6, 4.4.1.8
   H2O + Selenocystathionine => Pyruvate + NH3 + Selenohomocysteine  (cytosol)
   Genes: KDHFCO_00490 or KDHFCO_09215

5. S-Alkyl-L-cysteine alkylthiol-lyase (deaminating) (rxn06282_c0), EC 4.4.1.13, 4.4.1.6, 4.4.1.8
   H2O + H+ + S-Alkyl-L-cysteine => Pyruvate + NH3 + Alkyl thiol  (cytosol)
   Genes: KDHFCO_00490 or KDHFCO_09215

6. RS-CH2-CH(NH3+)COO- thiol-lyase (deaminating) (rxn06404_c0), EC 4.4.1.13, 4.4.1.6, 4.4.1.8
   H2O + H+ + S-Aryl-L-cysteine => Pyruvate + NH3 + RSH  (cytosol)
   Genes: KDHFCO_00490 or KDHFCO_09215

7. L-cystathionine L-homocysteine-lyase (deaminating; pyruvate-forming) (rxn15166_c0), EC 4.4.1.13, 4.4.1.6, 4.4.1.8
   H2O + (2R)-2-azaniumyl-4-{[(2R)-2-azaniumyl-2-carboxylatoethyl]sulfanyl}butanoate => Pyruvate + NH3 + Homocysteine  (cytosol)
   Genes: KDHFCO_00490 or KDHFCO_09215